halo_keggmodel_50 (Halo-GEM): Streptomycin biosynthesis
Organism: an organism that the file does not name
8 reactions and 11 genes.

1. ATP:D-glucose 6-phosphotransferase, EC 2.7.1.1, 2.7.1.2
   ATP + D-Glucose <=> ADP + D-Glucose 6-phosphate  (system)
   Genes: TD01GL001443
   Note: Included by getKEGGModelFromOrganism (using HMMs)

2. alpha-D-glucose 1,6-phosphomutase, EC 5.4.2.2, 5.4.2.5
   D-Glucose 1-phosphate <=> D-Glucose 6-phosphate  (system)
   Genes: TD01GL002488 or TD01GL000504
   Note: Included by getKEGGModelFromOrganism (using HMMs)

3. 1D-myo-inositol 3-phosphate phosphohydrolase, EC 3.1.3.25
   H2O + 1D-myo-Inositol 3-phosphate <=> Orthophosphate + myo-Inositol  (system)
   Genes: TD01GL000850 or TD01GL001987
   Note: Included by getKEGGModelFromOrganism (using HMMs)

4. myo-Inositol:NAD+ 2-oxidoreductase, EC 1.1.1.18
   NAD+ + myo-Inositol <=> NADH + H+ + 2,4,6/3,5-Pentahydroxycyclohexanone  (system)
   Genes: TD01GL003421
   Note: Included by getKEGGModelFromOrganism (using HMMs)

5. dTTP:alpha-D-glucose-1-phosphate thymidylyltransferase, EC 2.7.7.24
   D-Glucose 1-phosphate + dTTP <=> Diphosphate + dTDP-glucose  (system)
   Genes: TD01GL002518
   Note: Included by getKEGGModelFromOrganism (using HMMs)

6. dTDPglucose 4,6-hydro-lyase, EC 4.2.1.46
   dTDP-glucose <=> H2O + dTDP-4-oxo-6-deoxy-D-glucose  (system)
   Genes: TD01GL002520
   Note: Included by getKEGGModelFromOrganism (using HMMs)

7. dTDP-4-dehydro-6-deoxy-alpha-D-glucose 3,5-epimerase;, EC 5.1.3.13
   dTDP-4-oxo-6-deoxy-D-glucose <=> dTDP-4-dehydro-beta-L-rhamnose  (system)
   Genes: TD01GL002517 or TD01GL003261
   Note: Included by getKEGGModelFromOrganism (using HMMs)

8. dTDP-beta-L-rhamnose:NADP+ 4-oxidoreductase;, EC 1.1.1.133
   NADP+ + dTDP-L-rhamnose <=> NADPH + H+ + dTDP-4-dehydro-beta-L-rhamnose  (system)
   Genes: TD01GL002519
   Note: Included by getKEGGModelFromOrganism (using HMMs)